One subsystem of 371601.815 (emmamglass/ProbioticsAndWomensHealth), a genome-scale metabolic model of Bacteroides xylanisolvens: 22 reactions and 45 genes.
The model file names no subsystems; reactions are grouped by the subsystem or pathway that their identifiers have in BiGG, VMH, KEGG or MetaCyc, so a group may be only a fragment of its pathway.
Identifiers like bxy:BXY_23850 are KEGG genes, often of other species, which seem to stand in for this genome's matching genes.

reaction | equation | compartment | EC | gene rule | PMID
Serine Acetyltransferase | Acetyl-CoA + L-Serine <=> O-Acetyl-L-serine + CoA | cytosol | 2.3.1.30 | bxy:BXY_23850 or celh:GXP71_12920 or jsv:CNX70_24600 or tkm:TK90_0828 or btho:Btheta7330_02117 or frc:KX01_1740 | -
Cysteine Synthase | H2S + O-Acetyl-L-serine => Acetate + L-Cysteine | cytosol | 2.5.1.47, 2.5.1.65 | pfla:Pflav_073950 or bxy:BXY_14970 or bcae:A4V03_17920 | -
L-Cysteine Hydrogen-Sulfide-Lyase (Deaminating; Pyruvate-Forming) | L-Cysteine + H2O => NH3 + Pyruvate + H2S + H+ | cytosol | 4.1.99.1, 4.4.1.1, 4.4.1.28 | mfe:Mefer_1194 or bxy:BXY_43750 or bxy:BXY_32110 | -
L-Cystine L-Cysteine-Lyase (Deaminating) | L-Cystine + H2O <=> Thiocysteine + NH3 + Pyruvate | cytosol | 4.4.1.1, 4.4.1.8 | bxy:BXY_43750 or bxy:BXY_32110 | -
O-Acetyl-L-Homoserine:Hydrogen Sulfide S-(3-Amino-3-Carboxypropyl)Transferase | O-Acetyl-L-homoserine + H2S => Acetate + Homocysteine | cytosol | 2.5.1.49, 4.2.99.10 | bxy:BXY_09990 or bxy:BXY_14000 or taz:TREAZ_3199 | -
5-Methyltetrahydrofolate:L-homocysteine S-methyltransferase | Homocysteine + 5-Methyltetrahydrofolate <=> L-Methionine + Tetrahydrofolate | cytosol | 2.1.1.13 | dtu:Dtur_0729 or eel:EUBELI_01383 or bxy:BXY_41870 or daa:AKL17_2636 or parc:CI960_12965 | -
Methionine Adenosyltransferase | H2O + ATP + L-Methionine => Phosphate + PPi + S-Adenosyl-L-methionine + H+ | cytosol | 2.5.1.6 | bxy:BXY_23560 | -
DNA (cytosine-5-)-methyltransferase | DNA cytosine + S-Adenosyl-L-methionine <=> DNA 5-methylcytosine + S-Adenosyl-homocysteine + H+ | cytosol | 2.1.1.37 | ebh:BSEPE_1405 or cjt:EG359_14410 or pdi:BDI_0861 or mbh:MMB_0688 or sphe:GFH32_07540 or ank:AnaeK_3948 or mani:DP067_03585 or amij:EQM06_00700 or esu:EUS_06770 or flm:MY04_0657 or echg:FY206_05140 | -
ADENOSYLHOMOCYSTEINASE-RXN | H2O + S-Adenosyl-homocysteine <=> Homocysteine + Adenosine | cytosol | 3.3.1.1 | bxy:BXY_19150 | -
S-Adenosyl-L-homocysteine homocysteinylribohydrolase | H2O + S-Adenosyl-homocysteine <=> S-Ribosylhomocysteine + Adenine | cytosol | 3.2.2.9 | bxy:BXY_35620 | -
S-Methyl-5'-Thioadenosine:Phosphate S-Methyl-5-Thio-Alpha-D-Ribosyl-Transferase | methylthioribose-1-phosphate + Adenine => 5-Methylthioadenosine + Phosphate | cytosol | 2.4.2.28 | thef:E1B22_09150 | -
5'-methylthioadenosine nucleosidase | H2O + 5-Methylthioadenosine <=> 5-Methylthio-D-ribose + Adenine | cytosol | 3.2.2.16, 3.2.2.9 | bxy:BXY_35620 | -
L-methionine:oxidized-thioredoxin S-oxidoreductase | H2O + L-Methionine + trdox <=> L-Methionine S-oxide + trdrd | cytosol | 1.8.4.13, 1.8.4.14 | boa:Bovatus_01865 | -
CGT | Mercaptopyruvate + L-Glutamate <=> 2-Oxoglutarate + L-Cysteine | cytosol | 2.6.1.1, 2.6.1.3 | bxy:BXY_44850 or bcae:A4V03_14670 or metf:CFE53_03530 or tro:trd_A0452 | -
L-Cysteate:2-oxoglutarate aminotransferase | L-Cysteate + 2-Oxoglutarate <=> 3-Sulfopyruvate + L-Glutamate | cytosol | 2.6.1.1 | bxy:BXY_44850 or bcae:A4V03_14670 or metf:CFE53_03530 or tro:trd_A0452 | -
3-Sulfino-L-Alanine:2-Oxoglutarate Aminotransferase | 3-Sulfinoalanine + 2-Oxoglutarate <=> 3-Sulfinopyruvate + L-Glutamate | cytosol | 2.6.1.1 | bxy:BXY_44850 or bcae:A4V03_14670 or metf:CFE53_03530 or tro:trd_A0452 | -
(R)-2-hydroxyacid:NAD+ oxidoreductase | (2R)-3-Sulfolactate + NAD <=> NADH + H+ + 3-Sulfopyruvate | cytosol | 1.1.1.272, 1.1.1.337 | bxy:BXY_30180 or bxy:BXY_17090 | -
Beta-cystathionase | (2R)-2-azaniumyl-4-{[(2R)-2-azaniumyl-2-carboxylatoethyl]sulfanyl}butanoate + H2O => NH3 + Pyruvate + Homocysteine | cytosol | 4.4.1.8 | bxy:BXY_43750 or bxy:BXY_32110 | -
3-Sulfino-L-alanine 4-carboxy-lyase | 3-Sulfinoalanine + H+ <=> Sulfur dioxide + L-Alanine | cytosol | 4.1.1.12 | boa:Bovatus_00911 | -
Homoserine O-Succinyltransferase | Succinyl-CoA + L-Homoserine => O-Succinyl-L-homoserine + CoA | cytosol | 2.3.1.46 | bxy:BXY_09810 | -
Acetyl-CoA:L-homoserine O-acetyltransferase | Acetyl-CoA + L-Homoserine => CoA + O-Acetyl-L-homoserine | cytosol | 2.3.1.31 | bxy:BXY_09810 | -
L-Serine hydro-lyase (deaminating) | L-Serine <=> Dehydroalanine + H2O | cytosol | 4.3.1.17 | boa:Bovatus_04920 | -

Subsystem: Cysteine and methionine metabolism